iJB1325_ATCC1015 (ModelSEED/ModelSEEDDatabase): Reactions with no subsystem (part 5 of 7)
Organism: an organism or community that the file does not name
1493 reactions and 1153 genes.

reaction | equation | compartment | EC | gene rule | PMID
Acyl-ACP-hydrolase | Decanoyl-[acyl-carrier protein] + H2O => Acyl-carrier protein + Decanoate | cytoplasm | 3.1.2.14 | - | -
Acyl-CoA synthetase | ATP + Decanoate + CoA => AMP + Decanoyl-CoA + Pyrophosphate | cytoplasm | 6.2.1.3 | 187366 | -
Fatty-acid synthase | Octanoyl-[acyl-carrier protein] + Malonyl-[acyl-carrier protein] + 2 NADPH => Acyl-carrier protein + Decanoyl-[acyl-carrier protein] + CO2 + H2O + 2 NADP+ | cytoplasm | 2.3.1.85 | 47227 and 188253 and 189622 | -
Acyl-ACP-hydrolase | Octanoyl-[acyl-carrier protein] + H2O => Acyl-carrier protein + Octanoate + Intracellular protons | cytoplasm | 3.1.2.14 | - | -
Fatty-acid synthase | Hexanoyl-[acyl-carrier protein] + Malonyl-[acyl-carrier protein] + 2 NADPH => Acyl-carrier protein + Octanoyl-[acyl-carrier protein] + CO2 + H2O + 2 NADP+ | cytoplasm | 2.3.1.85 | 47227 and 188253 and 189622 | -
Acyl-ACP-hydrolase | Hexanoyl-[acyl-carrier protein] + H2O => Acyl-carrier protein + Hexanoate | cytoplasm | 3.1.2.14 | - | -
Acyl-CoA synthetase | ATP + Hexanoate + CoA => AMP + Hexanoyl-CoA + Pyrophosphate | cytoplasm | 6.2.1.3 | 187366 | -
Acyl-ACP-hydrolase | Butanoyl-[acyl-carrier protein] + H2O => Acyl-carrier protein + Butanoate | cytoplasm | 3.1.2.14 | - | -
Acyl-CoA synthetase | ATP + Butanoate + CoA => AMP + Butanoyl-CoA + Pyrophosphate | cytoplasm | 6.2.1.3 | 187366 | -
3-oxoacyl-[acyl-carrier-protein] reductase | 3-oxohexanoyl-[acyl-carrier protein] + NADPH => 3-hydroxyhexanoyl-[acyl-carrier protein] + NADP+ | cytoplasm | 1.1.1.100 | 35566 or 45652 or 43929 or 1161274 or 124830 or 189865 or 49639 or 44744 or 124614 or 185180 or 187979 | -
Fatty-acid synthase | 3-hydroxyhexanoyl-[acyl-carrier protein] => Hex-2-enoyl-[acyl-carrier protein] + H2O | cytoplasm | 2.3.1.85 | 47227 and 188253 and 189622 | -
Enoyl-ACP reductase | Hex-2-enoyl-[acyl-carrier protein] + NADPH => Hexanoyl-[acyl-carrier protein] + NADP+ | cytoplasm | 1.3.1.9 | 209754 or 56395 or 190311 | -
3-oxoacyl-[acyl-carrier-protein] reductase | 3-oxotetradecanoyl-[acyl-carrier protein] + NADPH => 3-hydroxytetradecanoyl-[acyl-carrier protein] + Intracellular protons + NADP+ | cytoplasm | 1.1.1.100 | 35566 or 172477 or 45652 or 43929 or 1161274 or 137016 or 124830 or 189865 or 49639 or 44744 or 124614 or 185180 or 45606 or 187979 | -
Long chain beta-hydroxypalmitoyl thioester dehydratase | 3-hydroxytetradecanoyl-[acyl-carrier protein] => Tetradec-2-enoyl-[acyl-carrier protein] + 2 Intracellular protons + H2O | cytoplasm | 4.2.1.61 | 43740 | -
B-ketoacyl-ACP synthase (c10,0), fatty acyl CoA synthase | 3 Malonyl coenzyme A + 4 NADPH => 6-Carboxyhexanoyl-CoA + 2 CO2 + 2 CoA + 2 H2O + 4 NADP+ | cytoplasm | 2.3.1.85, 2.3.1.41, 1.1.1.100, 4.2.1.61, 6.3.4.1, 6.4.1.2 | - | -
Type III PKS | 3 Malonyl coenzyme A => 3 CO2 + 3 CoA + Triacetate lactone | cytoplasm | - | An-csyA | -
Type III PKS | 4 Malonyl coenzyme A => 4 CO2 + 4 CoA + Tetraacetic acid lactone | cytoplasm | - | An-csyA | -
Funalenone production | 7 Malonyl coenzyme A + NAD+ + S-Adenosyl-L-methionine => 7 CO2 + 7 CoA + H2O + NADH + S-Adenosyl-L-homocysteine + Funalenone | cytoplasm | - | 1099701 and 1153811 and 1153810 | -
Diphthine synthase | 2-(3-Carboxy-3-aminopropyl)-L-histidine + H2O + S-Adenosyl-L-methionine => 2-[3-Carboxy-3-(methylammonio)propyl]-L-histidine + S-Adenosyl-L-homocysteine | cytoplasm | 2.1.1.98 | 47429 | -
GTP 3',8-cyclase | GTP + NADPH + S-Adenosyl-L-methionine => (8S)-3',8-cyclo-7,8-dihydroguanosine 5'-triphosphate + Deoxyadenosine + L-Methionine + NADP+ | cytoplasm | 4.1.99.22 | 1166882 | -
(8S)-3',8-cyclo-7,8-dihydroguanosine 5'-triphosphate lyase | (8S)-3',8-cyclo-7,8-dihydroguanosine 5'-triphosphate => Pyrophosphate + Precursor Z | cytoplasm | 4.6.1.17 | 1161416 and 1166882 | -
Thiocarboxylated molybdopterin synthase:cyclic pyranopterin phosphate sulfurtransferase | Precursor Z => Molybdopterin | cytoplasm | 2.8.1.12 | 1116090 and 1185607 and 50306 | -
r2331 | Molybdän + Molybdopterin => Molybdenum cofactor | cytoplasm | - | 1104724 | -
Adenine deaminase/adenosine deaminase | Deoxyadenosine + H2O => Deoxyinosine + Ammonia | cytoplasm | 3.5.4.4 | 1183318 or 183577 | -
Indoleamine 2,3-dioxygenases, Tryptophan 2,3-dioxygenase | Oxygen + L-Tryptophan => L-Formylkynurenine | cytoplasm | 1.13.11.11 | 45277 | -
Kynurenine formamidase (formamidase) | L-Formylkynurenine + H2O => Formate + L-Kynurenine | cytoplasm | 3.5.1.49 | 1212523 | -
Kynureninase | H2O + L-Kynurenine => L-Alanine + Anthranilate | cytoplasm | 3.7.1.3 | bna5-2 or bna5-1 | -
Kynurenine 3-monooxygenase | L-Kynurenine + NADPH + Oxygen => H2O + 3-Hydroxykynurenine + NADP+ | cytoplasm | 1.14.13.9 | bna4-3 or bna4-1 | -
Kynureninase | H2O + 3-Hydroxykynurenine => L-Alanine + 3-Hydroxyanthranilate | cytoplasm | 3.7.1.3 | bna5-2 or bna5-1 | -
Aminoacyl-tRNA synthetase (Trp) | ATP + Aminoacyl-tRNA (Trp) + L-Tryptophan => Aminoacyl-tRNA (Trp) loaded + AMP + Pyrophosphate | cytoplasm | - | 1156031 or 1143638 | -
Methylenetetrahydrofolate reductase (NADPH) | 5,10-Methylenetetrahydrofolate + NADPH <=> 5-Methyltetrahydrofolate + NADP+ | cytoplasm | 1.5.1.20 | 1099711 | -
Aminoacyl-tRNA synthetase (Gly) | ATP + Glycine + Aminoacyl-tRNA (Gly) => Aminoacyl-tRNA (Gly) loaded + AMP + Pyrophosphate | cytoplasm | - | 1118704 or 1123869 | -
Adenosine kinase | Adenosine + ATP => ADP + AMP | cytoplasm | 2.7.1.20 | 214022 | -
Oxalate decarboxylase | Oxalate => CO2 + Formate | cytoplasm | 4.1.1.2 | 182700 | -
Phosphoglycerate dehydrogenase | 3-Phospho-D-glycerate + NAD+ <=> NADH + 3-Phosphonooxypyruvate | cytoplasm | 1.1.1.95 | 38797 or 57311 | -
Chorismate mutase | Chorismate <=> Prephenate | cytoplasm | 5.4.99.5 | 1142023 | -
Prephenate dehydratase | Prephenate => CO2 + H2O + Phenylpyruvate | cytoplasm | 4.2.1.51 | 54937 | -
Phenylpyruvate decarboxylase | Phenylpyruvate => CO2 + Phenylacetaldehyde | cytoplasm | 4.1.1.43 | 1088723 | -
4-hydroxyphenylpyruvate dioxygenase | Oxygen + Phenylpyruvate => 2-Hydroxyphenylacetic acid + CO2 | cytoplasm | 1.13.11.27 | 1178144 | -
Phenylpyruvate oxidase | NADPH + Oxygen + Phenylpyruvate => CO2 + H2O + NADP+ + Phenylacetate | cytoplasm | - | - | -
Prephenate dehydrogenase (NADP+) | NADP+ + Prephenate => 3-(4-Hydroxyphenyl)pyruvate + CO2 + NADPH | cytoplasm | 1.3.1.13 | 46999 | -
4-hydroxyphenylpyruvate dioxygenase | 3-(4-Hydroxyphenyl)pyruvate + Oxygen => CO2 + Homogentisate | cytoplasm | 1.13.11.27 | 190603 or 124205 or 1147226 | -
dehydroshikimate dehydrogenase | 3-Dehydroshikimate + NADPH => NADP+ + Shikimate | cytoplasm | 1.1.1.25 | 207929 | -
Quinate 5-dehydrogenase | NAD+ + Quinate <=> 3-Dehydroquinate + NADH | cytoplasm | 1.1.1.24 | 44404 or 51457 | -
Erythrose-4-phosphate phosphatase | D-Erythrose 4-phosphate + H2O => D-Erythrose + Orthophosphate | cytoplasm | 3.1.3.58 | - | -
Glycerol dehydrogenase | D-Erythrose + NADPH <=> Erythritol + NADP+ | cytoplasm | 1.1.1.72 | gld2 or 1127368 | -
Erythrose dehydrogenase | Erythritol + NAD+ <=> L-Erythrulose + NADH | cytoplasm | - | - | -
Erythrulose kinase | ATP + L-Erythrulose => ADP + Erythrulose 1-phosphate | cytoplasm | - | 56628 | -
Ketotetrose-phosphate aldolase | Erythrulose 1-phosphate => Formaldehyde + D-Glyceraldehyde 3-phosphate | cytoplasm | 4.1.2.2 | - | -
Glyceraldehyde 3-phosphate dehydrogenase side activity | D-Erythrose 4-phosphate + H2O + NAD+ => 4-phospho-D-erythronic acid + NADH | cytoplasm | - | gpdA | -
4-P-Erythronate phosphatase | 4-phospho-D-erythronic acid + H2O => D-erythronic acid + Orthophosphate | cytoplasm | - | 1175633 | -
Malate dehydrogenase (NADP-specific) (malic enzyme) | (S)-Malate + NADP+ => CO2 + NADPH + Pyruvate | cytoplasm | 1.1.1.40 | 211661 | -
Oxalate decarboxylase | Oxalate (extracellular) => Carbon dioxide (extracellular) + Formate (extracellular) | extracellular | 4.1.1.2 | OxDC | -
GTP cyclohydrolase I | GTP + H2O => 2-Amino-4-hydroxy-6-(erythro-1,2,3-trihydroxypropyl)-dihydropteridine triphosphate + Formate | cytoplasm | 3.5.4.16 | 212481 | -
Glycerophosphatase, alkaline phosphatase; nucleoside triphosphatase | 2-Amino-4-hydroxy-6-(erythro-1,2,3-trihydroxypropyl)-dihydropteridine triphosphate + 3 H2O => 2-Amino-4-hydroxy-6-(D-erythro-1,2,3-trihydroxypropyl)-7,8-dihydropteridine + 3 Orthophosphate | cytoplasm | 3.1.3.1 | 209506 | -
Dihydroneopterin aldolase | 2-Amino-4-hydroxy-6-(D-erythro-1,2,3-trihydroxypropyl)-7,8-dihydropteridine => 2-Amino-4-hydroxy-6-hydroxymethyl-7,8-dihydropteridine + Glycolaldehyde | cytoplasm | 4.1.2.25 | 49007 | -
6-Hydroxymethyl-7,8 dihydropterin pyrophosphokinase | 2-Amino-4-hydroxy-6-hydroxymethyl-7,8-dihydropteridine + ATP => 2-Amino-7,8-dihydro-4-hydroxy-6-(diphosphooxymethyl)pteridine + AMP | cytoplasm | 2.7.6.3 | 183733 | -
Glycolaldehyde dehydrogenase | Glycolaldehyde + H2O + NAD+ <=> Glycolate + NADH | cytoplasm | 1.2.1.21 | - | -
Glycolate oxidase | Glycolate + Oxygen => Glyoxylate + Hydrogen peroxide | cytoplasm | 1.1.3.15 | 46259 or 46010 | -
Formate-dihydrofolate ligase (10-Formyltetrahydrofolate synthetase, FTHFS) (Trifunctional) | ATP (mitochondrial) + Formate (mitochondrial) + Tetrahydrofolate (mitochondrial) => ADP (mitochondrial) + 10-Formyltetrahydrofolate (mitochondrial) + Orthophosphate (mitochondrial) | mitochondria | 6.3.4.3 | 47150 | -
Methenyltetrahydrofolate cyclohydrolase (Trifunctional) | 10-Formyltetrahydrofolate (mitochondrial) <=> Water (mitochondrial) + 5,10-Methenyltetrahydrofolate (mitochondrial) | mitochondria | 3.5.4.9 | 47150 | -
Pyruvate carboxylase | ATP (mitochondrial) + CO2 + Water (mitochondrial) + Pyruvate (mitochondrial) => ADP (mitochondrial) + Oxaloacetate (mitochondrial) + Orthophosphate (mitochondrial) | mitochondria | 6.4.1.1 | 129399 | -
Citrate synthase | Acetyl coenzyme A + Water (mitochondrial) + Oxaloacetate (mitochondrial) => Citrate (mitochondrial) + CoA | mitochondria | 2.3.3.1 | citA or mcsA | -
Aconitate hydratase | Citrate (mitochondrial) <=> cis-Aconitate (mitochondrial) + Water (mitochondrial) | mitochondria | 4.2.1.3 | 1148603 or 130186 or 48916 or 1181034 | -
Aconitate hydratase | cis-Aconitate (mitochondrial) + Water (mitochondrial) <=> Isocitrate (mitochondrial) | mitochondria | 4.2.1.3 | 1148603 or 130186 or 48916 or 1181034 | -
Isocitrate dehydrogenase (NADP+) | Isocitrate (mitochondrial) + NADP+ (mitochondrial) => 2-Oxoglutarate (mitochondrial) + CO2 + NADPH (mitochondrial) | mitochondria | 1.1.1.42 | icdA | -
alpha-ketoglutarate dehydrogenase | 2-Oxoglutarate (mitochondrial) + H+ + (thiamine diphosphate)-alpha-ketoglutarate dehydrogenase => Decarboxylated 2-Oxoglutarate bound to alpha-ketoglutarate dehydrogenase + CO2 | mitochondria | 1.2.4.2 | 212992 | -
Dihydrolipoamide S-succinyl transferase | Decarboxylated 2-Oxoglutarate bound to alpha-ketoglutarate dehydrogenase + (LipS2)-dihydrolipoyl transsuccinylase => 2-Oxoglutarate bound to dihydrolipoyl transsuccinylase + (thiamine diphosphate)-alpha-ketoglutarate dehydrogenase | mitochondria | 2.3.1.61 | 56101 | -
4-Aminobutyrate transaminase | 2-Oxoglutarate (mitochondrial) + 4-Aminobutanoate (mitochondrial) => L-Glutamate (mitochondrial) + Succinate-semialdehyde (mitochondrial) | mitochondria | 2.6.1.19 | 1145607 | -
Glutamate decarboxylase | L-Glutamate (mitochondrial) => CO2 + 4-Aminobutanoate (mitochondrial) | mitochondria | 4.1.1.15 | 1148545 or 210245 | -
Alanine transaminase | L-Glutamate (mitochondrial) + Pyruvate (mitochondrial) <=> 2-Oxoglutarate (mitochondrial) + L-Alanine (mitochondrial) | mitochondria | 2.6.1.2 | 208695 | -
Aspartate transaminase | L-Glutamate (mitochondrial) + Oxaloacetate (mitochondrial) <=> 2-Oxoglutarate (mitochondrial) + L-Aspartate (mitochondrial) | mitochondria | 2.6.1.1 | 214270 | -
Acetylornithine aminotransferase | L-Glutamate (mitochondrial) + N-Acetyl-L-glutamate 5-semialdehyde (mitochondrial) <=> 2-Oxoglutarate (mitochondrial) + N2-Acetyl-L-ornithine (mitochondrial) | mitochondria | 2.6.1.11 | 35307 | -
Branched chain amino acid aminotransferase | L-Glutamate (mitochondrial) + 2-Oxoisovalerate (mitochondrial) <=> 2-Oxoglutarate (mitochondrial) + L-Valine (mitochondrial) | mitochondria | 2.6.1.42 | 43811 or 197362 or 190990 or 124698 | -
Branched chain amino acid aminotransferase | 4-Methyl-2-oxopentanoate + L-Glutamate (mitochondrial) <=> 2-Oxoglutarate (mitochondrial) + L-Leucine (mitochondrial) | mitochondria | 2.6.1.42 | 43811 or 197362 or 190990 or 124698 | -
Branched chain amino acid aminotransferase | (S)-3-Methyl-2-oxopentanoate; 3-Methyl-2-oxovaleric acid + L-Glutamate (mitochondrial) <=> 2-Oxoglutarate (mitochondrial) + L-Isoleucine (mitochondrial) | mitochondria | 2.6.1.42 | 43811 or 197362 or 190990 or 124698 | -
Malate dehydrogenase side reaction | 2-Oxoglutarate (mitochondrial) + NADH (mitochondrial) => NAD+ (mitochondrial) + (S)-2-hydroxyglutaric acid | mitochondria | - | - | -
Isocitrate dehydrogenase (NAD+) | Isocitrate (mitochondrial) + NAD+ (mitochondrial) => 2-Oxoglutarate (mitochondrial) + CO2 + NADH (mitochondrial) | mitochondria | 1.1.1.41 | 208051 and 212289 | -
Malate dehydrogenase | (S)-Malate (mitochondrial) + NAD+ (mitochondrial) <=> NADH (mitochondrial) + Oxaloacetate (mitochondrial) | mitochondria | 1.1.1.37 | 1144118 | -
Dihydrolipoamide S-acetyltransferase and lipoamide dehydrogenase | S-Acetyldihydrolipoamide (mitochondrial) + CoA + NAD+ (mitochondrial) <=> Acetyl coenzyme A + Lipoamide (mitochondrial) + NADH (mitochondrial) | mitochondria | 2.3.1.12 | 1144124 and 53232 and 197817 | -
Malate synthase | Acetyl coenzyme A + Glyoxylate (extracellular) + Water (mitochondrial) => CoA + (S)-Malate (mitochondrial) | mitochondria | 2.3.3.9 | 1183763 | -
Fumarate hydratase | Fumarate (mitochondrial) + Water (mitochondrial) <=> (S)-Malate (mitochondrial) | mitochondria | 4.2.1.2 | 1133804 | -
Malate dehydrogenase (NADP-specific) (malic enzyme) | (S)-Malate (mitochondrial) + NADP+ (mitochondrial) => CO2 + NADPH (mitochondrial) + Pyruvate (mitochondrial) | mitochondria | 1.1.1.40 | 212768 | -
Methylenetetrahydrofolate dehydrogenase (NADP+) (Trifunctional) | 5,10-Methenyltetrahydrofolate (mitochondrial) + NADPH (mitochondrial) <=> 5,10-Methylenetetrahydrofolate (mitochondrial) + NADP+ (mitochondrial) | mitochondria | 1.5.1.5 | 47150 | -
Methylenetetrahydrofolate reductase (NADPH) | 5,10-Methylenetetrahydrofolate (mitochondrial) + NADPH (mitochondrial) <=> 5-Methyltetrahydrofolate (mitochondrial) + NADP+ (mitochondrial) | mitochondria | 1.5.1.20 | 1121861 | -
N-Acetyl-gamma-glutamyl-phosphate reductase (EC 1.2.1.38) and acetylglutamate kinase (EC 2.7.2.8) | NADPH (mitochondrial) + N-Acetyl-L-glutamate 5-phosphate (mitochondrial) <=> NADP+ (mitochondrial) + N-Acetyl-L-glutamate 5-semialdehyde (mitochondrial) + Orthophosphate (mitochondrial) | mitochondria | 1.2.1.38 | 1012621 | -
Delta-1-pyrroline-5-carboxylate dehydrogenase | L-Glutamate 5-semialdehyde (mitochondrial) + Water (mitochondrial) + NADP+ (mitochondrial) <=> L-Glutamate (mitochondrial) + NADPH (mitochondrial) | mitochondria | 1.5.1.12 | 52149 or 1112302 | -
Amino-acid N-acetyltransferase | Acetyl coenzyme A + L-Glutamate (mitochondrial) => CoA + N-Acetyl-L-glutamate (mitochondrial) | mitochondria | 2.3.1.1 | 1012621 | -
Acetylglutamate kinase | ATP (mitochondrial) + N-Acetyl-L-glutamate (mitochondrial) => ADP (mitochondrial) + N-Acetyl-L-glutamate 5-phosphate (mitochondrial) | mitochondria | 2.7.2.8 | 1012621 | -
Glutamate N-acetyltransferase | L-Glutamate (mitochondrial) + N2-Acetyl-L-ornithine (mitochondrial) <=> N-Acetyl-L-glutamate (mitochondrial) + L-Ornithine (mitochondrial) | mitochondria | 2.3.1.35 | 50689 | -
Ornithine carbamoyltransferase (argB) | Carbamoyl phosphate (Mitochondrial) + L-Ornithine (mitochondrial) => L-Citrulline (mitochondrial) + Orthophosphate (mitochondrial) | mitochondria | 2.1.3.3 | argB | -
Argininosuccinate synthase | L-Aspartate (mitochondrial) + ATP (mitochondrial) + L-Citrulline (mitochondrial) => AMP (mitochondrial) + Argininosuccinate (mitchondrial) + Pyrophosphate (mitochondrial) | mitochondria | 6.3.4.5 | 43683 or 40489 | -
Argininosuccinate lyase | Argininosuccinate (mitchondrial) <=> L-Arginine (mitchondrial) + Fumarate (mitochondrial) | mitochondria | 4.3.2.1 | 51912 | -
Arginase | L-Arginine (mitchondrial) + Water (mitochondrial) => L-Ornithine (mitochondrial) + Urea (mitochondrial) | mitochondria | 3.5.3.1 | 41557 | -
Artificial reaction | 1.033 L-Alanine (mitochondrial) + 0.413 L-Arginine (mitchondrial) + 0.209 L-Asparagine + 0.628 L-Aspartate (mitochondrial) + 39.729 ATP (mitochondrial) + 0.079 L-Cysteine + 0.3 L-Glutamine + 0.899 L-Glutamate (mitochondrial) + 0.862 Glycine (mitochondrial) + 30.489 Water (mitochondrial) + 0.205 L-Histidine + 0.396 L-Isoleucine (mitochondrial) + 0.704 L-Leucine (mitochondrial) + 0.651 L-Lysine (mitochondrial) + 0.105 L-Methionine + 0.312 L-Phenylalanine + 0.441 L-Proline (mitochondrial) + 0.628 L-Serine + 0.503 L-Threonine (mitochondrial) + 0.126 L-Tryptophan + 0.205 L-Tyrosine + 0.536 L-Valine (mitochondrial) => 39.729 ADP (mitochondrial) + 39.729 Orthophosphate (mitochondrial) + Protein | mitochondria | - | 1145418 or 1145633 or 1171628 or 1143998 or 1147068 or 1038713 or 1147498 or 1144510 or 1011623 or 1009233 | -
Succinate CoA ligase (GDP forming) alpha/beta | GDP (mitochondrial) + Orthophosphate (mitochondrial) + Succinyl coenzyme A <=> CoA + GTP (mitochondrial) + Succinate (mitochondrial) | mitochondria | 6.2.1.4 | 57284 and 53725 | -
Succinate dehydrogenase (ubiquinone) | Ubiquinone (mitochondrial) + Succinate (mitochondrial) <=> Fumarate (mitochondrial) + Ubiquinol (mitochondrial) | mitochondria | 1.3.5.1 | 130857 and 55637 and 1176833 and 1144183 and 1202809 and 1143065 and 1174588 | -
2-methylisocitrate lyase | 2-methyl isocitrate <=> Pyruvate (mitochondrial) + Succinate (mitochondrial) | mitochondria | 4.1.3.30 | 1119507 | -
Pyruvate dehydrogenase (lipoamide) | Lipoamide (mitochondrial) + Pyruvate (mitochondrial) => S-Acetyldihydrolipoamide (mitochondrial) + CO2 | mitochondria | 1.2.4.1 | 1005336 and 1019169 and 125186 | -
Acetolactate synthase | 2 Pyruvate (mitochondrial) => 2-Acetolactate (mitochondrial) + CO2 | mitochondria | 2.2.1.6 | 35805 or 139646 or 1108925 or 1138270 | -
Ketol-acid reductoisomerase | 2-Acetolactate (mitochondrial) + NADPH (mitochondrial) <=> (R)-2,3-Dihydroxy-3-methylbutanoate (mitochondrial) + NADP+ (mitochondrial) | mitochondria | 1.1.1.86 | 212581 | -
Dihydroxy acid dehydratase | (R)-2,3-Dihydroxy-3-methylbutanoate (mitochondrial) => Water (mitochondrial) + 2-Oxoisovalerate (mitochondrial) | mitochondria | 4.2.1.9 | 181283 or 179001 or 53523 or 42733 or 1115942 | -
2-Methylcitrate synthase | Water (mitochondrial) + Oxaloacetate (mitochondrial) + Propanoyl-CoA => 2-methyl citrate + CoA | mitochondria | 2.3.3.5 | mcsA | -
2-methylcitrate hydrolyase | 2-methyl citrate <=> 2-methyl aconitate + Water (mitochondrial) | mitochondria | 4.2.1.79 | 53423 | -
2-methylisocitrate dehydratase | 2-methyl aconitate + Water (mitochondrial) <=> 2-methyl isocitrate | mitochondria | 4.2.1.99 | 47225 or 1117799 | -
Succinate-semialdehyde dehydrogenase (NAD+) | Water (mitochondrial) + NAD+ (mitochondrial) + Succinate-semialdehyde (mitochondrial) => NADH (mitochondrial) + Succinate (mitochondrial) | mitochondria | 1.2.1.16 | 56305 | -
Alcohol dehydrogenase | Ethanol (mitochondrial) + NAD+ (mitochondrial) <=> Acetaldehyde (mitochondrial) + NADH (mitochondrial) | mitochondria | 1.1.1.1 | adhA or 46038 or 205557 or 170152 or 206534 or 174157 or 1153588 or 190222 or 177276 or 43351 or 179042 or 195091 or 44729 or 1149680 or 42017 or 41439 or 41421 or 40925 | -
Aldehyde dehydrogenase (NAD+) | Acetaldehyde (mitochondrial) + Water (mitochondrial) + NAD+ (mitochondrial) => Acetate (mitochondrial) + NADH (mitochondrial) | mitochondria | 1.2.1.5, 1.2.1.3 | AldA or 57028 or 37719 or 57243 or 187856 | -
Acetyl-CoA synthase | Acetate (mitochondrial) + ATP (mitochondrial) + CoA => Acetyl coenzyme A + AMP (mitochondrial) + Pyrophosphate (mitochondrial) | mitochondria | 6.2.1.1 | 185892 | -
Acetyl-CoA hydrolase | Acetyl coenzyme A + Water (mitochondrial) => Acetate (mitochondrial) + CoA | mitochondria | 3.1.2.1 | - | -
acyl-CoA: carboxylate CoA-transferase | Acetate (mitochondrial) + Succinyl coenzyme A => Acetyl coenzyme A + Succinate (mitochondrial) | mitochondria | - | 1146094 | -
3-ketoacyl-CoA thiolase | 3-Oxoadipyl-CoA + CoA <=> Acetyl coenzyme A + Succinyl coenzyme A | mitochondria | 2.3.1.16 | 46947 or 55007 or 38275 or 50823 | -
Alpha-isopropylmalate synthase (2-isopropylmalate synthase) | Acetyl coenzyme A + Water (mitochondrial) + 2-Oxoisovalerate (mitochondrial) => 2-Isopropylmalic acid (mitochondrial) + CoA | mitochondria | 2.3.3.13 | 205459 or 203189 | -
3-isopropylmalate dehydratase | 2-Isopropylmalic acid (mitochondrial) <=> (2R,3S)-3-isopropylmalate | mitochondria | 4.2.1.33 | 1158406 | -
Beta-IPM (isopropylmalate) dehydrogenase (leu2A and leu2B) | (2R,3S)-3-isopropylmalate + NAD+ (mitochondrial) <=> NADH (mitochondrial) + 3-Carboxy-4-methyl-2-oxopentanoate (mitochondrial) | mitochondria | 1.1.1.85 | leu2b or leu2A | -
Alternative NADH-ubiquinone oxidoreductase (matrix facing) | NADH (mitochondrial) + Ubiquinone (mitochondrial) => NAD+ (mitochondrial) + Ubiquinol (mitochondrial) | mitochondria | 1.6.5.3 | 1082688 or 1174588 | -
Delta-1-pyrroline-5-carboxylate dehydrogenase | 2 Water (mitochondrial) + NAD+ (mitochondrial) + (S)-1-Pyrroline-5-carboxylate (mitochondrial) <=> L-Glutamate (mitochondrial) + NADH (mitochondrial) | mitochondria | 1.5.1.12 | 52149 or 1112302 | -
Glycine dehydrogenase (decarboxylating) / glycine decarboxylase complex (P-subunit), glycine synthase (P-subunit), glycine cleavage system (P-subunit) | protein-dihydrolipoyllysine + NAD+ (mitochondrial) <=> H-Protein-lipoyllysine (mitochondrial) + NADH (mitochondrial) | mitochondria | 1.4.4.2 | 210951 | -
Aminomethyltransferase (2.1.2.10, 1.4.4.2 and 1.8.1.4 lumped) | Glycine (mitochondrial) + H-Protein-lipoyllysine (mitochondrial) => CO2 + H-Protein-S-aminomethyldihydrolipoyllysine (mitochondrial) | mitochondria | 2.1.2.10 | 210951 or 122951 | -
Glycine hydroxymethyltransferase/serine hydroxymethyltransferase | H-Protein-S-aminomethyldihydrolipoyllysine (mitochondrial) + Tetrahydrofolate (mitochondrial) <=> protein-dihydrolipoyllysine + 5,10-Methylenetetrahydrofolate (mitochondrial) + Ammonia (mitochondrial) | mitochondria | 2.1.2.1 | 211700 | -
Proline dehydrogenase | NAD+ (mitochondrial) + L-Proline (mitochondrial) <=> NADH (mitochondrial) + (S)-1-Pyrroline-5-carboxylate (mitochondrial) | mitochondria | 1.5.99.8 | 132598 or 1127952 | -
NAD(P) transhydrogenase | NADPH (mitochondrial) + NAD+ (mitochondrial) <=> NADH (mitochondrial) + NADP+ (mitochondrial) | mitochondria | - | 1122683 | -
NAD kinase | ATP (mitochondrial) + NADH (mitochondrial) => ADP (mitochondrial) + NADPH (mitochondrial) | mitochondria | 2.7.1.86 | 1108237 | -
Ketol-acid reductoisomerase | (S)-2-Aceto-2-hydroxybutanoate (mitochondrial) + NADPH (mitochondrial) <=> (R)-2,3-Dihydroxy-3-methylpentanoate (mitochondrial) + NADP+ (mitochondrial) | mitochondria | 1.1.1.86 | 212581 | -
Dihydroxy acid dehydratase | (R)-2,3-Dihydroxy-3-methylpentanoate (mitochondrial) => (S)-3-Methyl-2-oxopentanoate; 3-Methyl-2-oxovaleric acid + Water (mitochondrial) | mitochondria | 4.2.1.9 | 181283 or 179001 or 53523 or 42733 or 1115942 | -
Branched-chain alpha-keto acid dehydrogenase | (S)-3-Methyl-2-oxopentanoate; 3-Methyl-2-oxovaleric acid + CoA + NAD+ (mitochondrial) => 2-methylbutanoyl-CoA + CO2 + NADH (mitochondrial) | mitochondria | 1.2.1.- | 43391 and 1181920 | -
2-methylbutyryl-CoA dehydrogenase | 2-methylbutanoyl-CoA + FAD (mitochondrial) => 2-Methylcrotonoyl-CoA; Tiglyl-CoA + FADH2 (mitochondrial) | mitochondria | 1.3.99.- | 205484 | -
Enoyl-CoA hydratase | 2-Methylcrotonoyl-CoA; Tiglyl-CoA + Water (mitochondrial) => (2S,3S)-3-hydroxy-2-methylbutanoyl-CoA | mitochondria | 4.2.1.17 | 1106171 | -
3-hydroxy-2-methylbutyryl-CoA dehydrogenase | (2S,3S)-3-hydroxy-2-methylbutanoyl-CoA + NAD+ (mitochondrial) => 2-Methylacetoacetyl-CoA + NADH (mitochondrial) | mitochondria | 1.1.1.178 | 1187592 | -
2-methylacetoacetyl-CoA thiolase | 2-Methylacetoacetyl-CoA + CoA => Acetyl coenzyme A + Propanoyl-CoA | mitochondria | 2.3.1.16 | 1004906 | -
Carnitine O-acetyltransferase | Acetyl coenzyme A + Carnitine <=> Acetyl-carnitine + CoA | mitochondria | 2.3.1.7 | 1147681 | -
acyl-CoA: carboxylate CoA-transferase | Acetate (mitochondrial) + Propanoyl-CoA => Acetyl coenzyme A + Propanoate (mitochondrial) | mitochondria | - | 1146094 | -
Propanoate:CoA ligase (AMP-forming) | ATP (mitochondrial) + CoA + Propanoate (mitochondrial) => AMP (mitochondrial) + Pyrophosphate (mitochondrial) + Propanoyl-CoA | mitochondria | 6.2.1.17 | - | -
Inorganic diphosphatase | Water (mitochondrial) + Pyrophosphate (mitochondrial) => 2 Orthophosphate (mitochondrial) | mitochondria | 3.6.1.1 | 207331 | -
Carnitine O-acetyltransferase | Carnitine + Propanoyl-CoA <=> Propanoyl-carnitine + CoA | mitochondria | 2.3.1.7 | - | -
acyl-CoA: carboxylate CoA-transferase | Propanoate (mitochondrial) + Succinyl coenzyme A => Propanoyl-CoA + Succinate (mitochondrial) | mitochondria | - | 1146094 | -
3-oxoadipate CoA-transferase | 3-Oxoadipate (mitochondrial) + Succinyl coenzyme A <=> 3-Oxoadipyl-CoA + Succinate (mitochondrial) | mitochondria | 2.8.3.6 | 172302 or 55680 or 1162479 | -
Electron-transferring-flavoprotein dehydrogenase | FADH2 (mitochondrial) + Ubiquinone (mitochondrial) => FAD (mitochondrial) + Ubiquinol (mitochondrial) | mitochondria | 1.5.5.1 | 210584 | -
Long-chain-acyl-CoA dehydrogenase | Octadecanoyl-CoA + FAD (mitochondrial) => Octadec-2-enoyl-CoA + FADH2 (mitochondrial) | mitochondria | 1.3.99.13, 1.3.99.3 | 57034 or 191914 or 128861 | -
Enoyl-CoA hydratase | Octadec-2-enoyl-CoA + Water (mitochondrial) => 3-hydroxyoctadecanoyl-CoA | mitochondria | 4.2.1.17 | 1115649 or 1106171 or 197480 | -
3-hydroxyacyl-CoA dehydrogenase | 3-hydroxyoctadecanoyl-CoA + NAD+ (mitochondrial) => 3-oxooctadecanoyl-CoA + NADH (mitochondrial) | mitochondria | 1.1.1.35 | 1115649 or 43844 | -
3-ketoacyl-CoA thiolase | 3-oxooctadecanoyl-CoA + CoA => Acetyl coenzyme A + Hexadecanoyl-CoA | mitochondria | 2.3.1.16 | 46947 or 55007 or 38275 or 50823 | -
Long-chain-acyl-CoA dehydrogenase | Hexadecanoyl-CoA + FAD (mitochondrial) => Hexadec-2-enoyl-CoA + FADH2 (mitochondrial) | mitochondria | 1.3.99.13, 1.3.99.3 | 57034 or 191914 or 128861 | -
Enoyl-CoA hydratase | Hexadec-2-enoyl-CoA + Water (mitochondrial) => 3-hydroxyhexadecanoyl-CoA | mitochondria | 4.2.1.17 | 1115649 or 1106171 or 197480 | -
3-hydroxyacyl-CoA dehydrogenase | 3-hydroxyhexadecanoyl-CoA + NAD+ (mitochondrial) => 3-oxohexadecanoyl-CoA + NADH (mitochondrial) | mitochondria | 1.1.1.35 | 1115649 or 43844 | -
3-ketoacyl-CoA thiolase | 3-oxohexadecanoyl-CoA + CoA => Acetyl coenzyme A + Tetradecanoyl-CoA | mitochondria | 2.3.1.16 | 46947 or 55007 or 38275 or 50823 | -
Long-chain-acyl-CoA dehydrogenase | Tetradecanoyl-CoA + FAD (mitochondrial) => Tetradec-2-enoyl-CoA + FADH2 (mitochondrial) | mitochondria | 1.3.99.13, 1.3.99.3 | 57034 or 191914 or 128861 | -
Enoyl-CoA hydratase | Tetradec-2-enoyl-CoA + Water (mitochondrial) => 3-hydroxytetradecanoyl-CoA | mitochondria | 4.2.1.17 | 1115649 or 1106171 or 197480 | -
3-hydroxyacyl-CoA dehydrogenase | 3-hydroxytetradecanoyl-CoA + NAD+ (mitochondrial) => 3-oxotetradecanoyl-CoA + NADH (mitochondrial) | mitochondria | 1.1.1.35 | 1115649 or 43844 | -
3-ketoacyl-CoA thiolase | 3-oxotetradecanoyl-CoA + CoA => Acetyl coenzyme A + Dodecanoyl-CoA | mitochondria | 2.3.1.16 | 46947 or 55007 or 38275 or 50823 | -
Long-chain-acyl-CoA dehydrogenase | Dodecanoyl-CoA + FAD (mitochondrial) => Dodec-2-enoyl-CoA + FADH2 (mitochondrial) | mitochondria | 1.3.99.13, 1.3.99.3 | 57034 or 191914 or 128861 | -
Enoyl-CoA hydratase | Dodec-2-enoyl-CoA + Water (mitochondrial) => 3-hydroxydodecanoyl-CoA | mitochondria | 4.2.1.17 | 1115649 or 1106171 or 197480 | -
3-hydroxyacyl-CoA dehydrogenase | 3-hydroxydodecanoyl-CoA + NAD+ (mitochondrial) => 3-oxododecanoyl-CoA + NADH (mitochondrial) | mitochondria | 1.1.1.35 | 1115649 or 43844 or 1081749 | -
3-ketoacyl-CoA thiolase | 3-oxododecanoyl-CoA + CoA => Acetyl coenzyme A + Decanoyl-CoA | mitochondria | 2.3.1.16 | 46947 or 55007 or 38275 or 50823 | -
Long-chain-acyl-CoA dehydrogenase | Decanoyl-CoA + FAD (mitochondrial) => Dec-2-enoyl-CoA + FADH2 (mitochondrial) | mitochondria | 1.3.99.13, 1.3.99.3 | 57034 or 191914 or 128861 | -
Enoyl-CoA hydratase | Dec-2-enoyl-CoA + Water (mitochondrial) => 3-hydroxydecanoyl-CoA | mitochondria | 4.2.1.17 | 1115649 or 1106171 or 197480 | -
3-hydroxyacyl-CoA dehydrogenase | 3-hydroxydecanoyl-CoA + NAD+ (mitochondrial) => 3-oxodecanoyl-CoA + NADH (mitochondrial) | mitochondria | 1.1.1.35 | 1115649 or 43844 or 1081749 | -
3-ketoacyl-CoA thiolase | 3-oxodecanoyl-CoA + CoA => Acetyl coenzyme A + Octanoyl-CoA | mitochondria | 2.3.1.16 | 46947 or 55007 or 38275 or 50823 | -
Long-chain-acyl-CoA dehydrogenase | Octanoyl-CoA + FAD (mitochondrial) => Oct-2-enoyl-CoA + FADH2 (mitochondrial) | mitochondria | 1.3.99.13, 1.3.99.3 | 57034 or 191914 or 128861 | -
Enoyl-CoA hydratase | Oct-2-enoyl-CoA + Water (mitochondrial) => 3-hydroxyoctanoyl-CoA | mitochondria | 4.2.1.17 | 1115649 or 1106171 or 197480 | -
3-hydroxyacyl-CoA dehydrogenase | 3-hydroxyoctanoyl-CoA + NAD+ (mitochondrial) => 3-oxooctanoyl-CoA + NADH (mitochondrial) | mitochondria | 1.1.1.35 | 1115649 or 43844 | -
3-ketoacyl-CoA thiolase | 3-oxooctanoyl-CoA + CoA => Acetyl coenzyme A + Hexanoyl-CoA | mitochondria | 2.3.1.16 | 46947 or 55007 or 38275 or 50823 | -
Acyl-CoA dehydrogenase | Hexanoyl-CoA + FAD (mitochondrial) => Hex-2-enoyl-CoA + FADH2 (mitochondrial) | mitochondria | 1.3.99.3 | 128861 or 1112798 | -
Enoyl-CoA hydratase | Hex-2-enoyl-CoA + Water (mitochondrial) => 3-hydroxyhexanoyl-CoA | mitochondria | 4.2.1.17 | 1115649 or 1106171 or 197480 | -
3-hydroxyacyl-CoA dehydrogenase | 3-hydroxyhexanoyl-CoA + NAD+ (mitochondrial) => 3-oxohexanoyl-CoA + NADH (mitochondrial) | mitochondria | 1.1.1.35 | 1115649 or 43844 | -
3-ketoacyl-CoA thiolase | 3-oxohexanoyl-CoA + CoA => Acetyl coenzyme A + Butanoyl-CoA | mitochondria | 2.3.1.16 | 46947 or 55007 or 38275 or 50823 | -
Acyl-CoA dehydrogenase | Butanoyl-CoA + FAD (mitochondrial) => But-2-enoyl-CoA + FADH2 (mitochondrial) | mitochondria | 1.3.99.3 | 128861 or 1112798 | -
Enoyl-CoA hydratase | But-2-enoyl-CoA + Water (mitochondrial) => 3-hydroxybutanoyl-CoA | mitochondria | 4.2.1.17 | 1115649 or 1106171 or 197480 | -
3-hydroxyacyl-CoA dehydrogenase | 3-hydroxybutanoyl-CoA + NAD+ (mitochondrial) => Acetoacetyl coenzyme A + NADH (mitochondrial) | mitochondria | 1.1.1.35 | 1115649 or 43844 | -
Acetyl-CoA C-acetyltransferase, acetoacetyl-CoA thiolase | Acetoacetyl coenzyme A + CoA => 2 Acetyl coenzyme A | mitochondria | 2.3.1.9 | 1004906 | -
Carnitine O-acetyltransferase | O-octanoylcarnitine + CoA <=> Octanoyl-CoA + Carnitine | mitochondria | 2.3.1.7 | - | -
[ACP]acetyltransferase | Acyl-carrier protein + Octanoyl-CoA <=> Octanoyl-[acyl-carrier protein] + CoA | mitochondria | - | - | -
Lipoic acid snythase | Octanoyl-[acyl-carrier protein] + Water (mitochondrial) + S-Adenosyl-L-methionine + 2 Sulfur => Acyl-carrier protein + Deoxyadenosine + Lipoic acid + L-Methionine | mitochondria | 2.8.1.8 | 1160540 | -
Lipoyl-Transferase | Lipoic acid => Lipoamide (mitochondrial) | mitochondria | - | 1128317 | -
Carnitine O-acetyltransferase | Pentanoyl-carnitine + CoA <=> Pentanoyl-CoA + Carnitine | mitochondria | 2.3.1.7 | - | -
Acyl-CoA dehydrogenase | Pentanoyl-CoA + FAD (mitochondrial) => Pent-2-enoyl-CoA + FADH2 (mitochondrial) | mitochondria | 1.3.99.3 | 128861 or 1112798 | -
Enoyl-CoA hydratase | Pent-2-enoyl-CoA + Water (mitochondrial) => 3-hydroxypentanoyl-CoA | mitochondria | 4.2.1.17 | 1115649 or 1106171 or 197480 | -
3-hydroxyacyl-CoA dehydrogenase | 3-hydroxypentanoyl-CoA + NAD+ (mitochondrial) => 3-oxopentanoyl-CoA + NADH (mitochondrial) | mitochondria | 1.1.1.35 | 1115649 or 43844 | -
3-ketoacyl-CoA thiolase | 3-oxopentanoyl-CoA + CoA => Acetyl coenzyme A + Propanoyl-CoA | mitochondria | 2.3.1.16 | 46947 or 55007 or 38275 or 50823 | -
Long-chain-acyl-CoA dehydrogenase | Heptadecanoyl-CoA + FAD (mitochondrial) => Heptadec-2-enoyl-CoA + FADH2 (mitochondrial) | mitochondria | 1.3.99.13, 1.3.99.3 | 57034 or 191914 or 128861 | -
Enoyl-CoA hydratase | Heptadec-2-enoyl-CoA + Water (mitochondrial) => 3-hydroxyheptadecanoyl-CoA | mitochondria | 4.2.1.17 | 1115649 or 1106171 or 197480 | -
3-hydroxyacyl-CoA dehydrogenase | 3-hydroxyheptadecanoyl-CoA + NAD+ (mitochondrial) => 3-oxoheptadecanoyl-CoA + NADH (mitochondrial) | mitochondria | 1.1.1.35 | 1115649 or 43844 | -
3-ketoacyl-CoA thiolase | 3-oxoheptadecanoyl-CoA + CoA => Acetyl coenzyme A + Pentadecanoyl-CoA | mitochondria | 2.3.1.16 | 46947 or 55007 or 38275 or 50823 | -
Long-chain-acyl-CoA dehydrogenase | Pentadecanoyl-CoA + FAD (mitochondrial) => Pentadec-2-enoyl-CoA + FADH2 (mitochondrial) | mitochondria | 1.3.99.13, 1.3.99.3 | 57034 or 191914 or 128861 | -
Enoyl-CoA hydratase | Pentadec-2-enoyl-CoA + Water (mitochondrial) => 3-hydroxypentadecanoyl-CoA | mitochondria | 4.2.1.17 | 1115649 or 1106171 or 197480 | -
3-hydroxyacyl-CoA dehydrogenase | 3-hydroxypentadecanoyl-CoA + NAD+ (mitochondrial) => 3-oxopentadecanoyl-CoA + NADH (mitochondrial) | mitochondria | 1.1.1.35 | 1115649 or 43844 | -
3-ketoacyl-CoA thiolase | 3-oxopentadecanoyl-CoA + CoA => Acetyl coenzyme A + Tridecanoyl-CoA | mitochondria | 2.3.1.16 | 46947 or 55007 or 38275 or 50823 | -
Long-chain-acyl-CoA dehydrogenase | Tridecanoyl-CoA + FAD (mitochondrial) => Tridec-2-enoyl-CoA + FADH2 (mitochondrial) | mitochondria | 1.3.99.13, 1.3.99.3 | 57034 or 191914 or 128861 | -
Enoyl-CoA hydratase | Tridec-2-enoyl-CoA + Water (mitochondrial) => 3-hydroxytridecanoyl-CoA | mitochondria | 4.2.1.17 | 1115649 or 1106171 or 197480 | -
3-hydroxyacyl-CoA dehydrogenase | 3-hydroxytridecanoyl-CoA + NAD+ (mitochondrial) => 3-oxotridecanoyl-CoA + NADH (mitochondrial) | mitochondria | 1.1.1.35 | 1115649 or 43844 | -
3-ketoacyl-CoA thiolase | 3-oxotridecanoyl-CoA + CoA => Acetyl coenzyme A + Undecanoyl-CoA | mitochondria | 2.3.1.16 | 46947 or 55007 or 38275 or 50823 | -
Long-chain-acyl-CoA dehydrogenase | Undecanoyl-CoA + FAD (mitochondrial) => Undec-2-enoyl-CoA + FADH2 (mitochondrial) | mitochondria | 1.3.99.13, 1.3.99.3 | 57034 or 191914 or 128861 | -
Enoyl-CoA hydratase | Undec-2-enoyl-CoA + Water (mitochondrial) => 3-hydroxyundecanoyl-CoA | mitochondria | 4.2.1.17 | 1115649 or 1106171 or 197480 | -
3-hydroxyacyl-CoA dehydrogenase | 3-hydroxyundecanoyl-CoA + NAD+ (mitochondrial) => 3-oxoundecanoyl-CoA + NADH (mitochondrial) | mitochondria | 1.1.1.35 | 1115649 or 43844 | -